Cardiolipin Biosynthesis CL(i-12:0/i-13:0/i-19:0/a-15:0) (SMP0051622, PW052530)

Organism: Homo sapiens
Category: Disease

Reactions
1. NADH + Dihydroxyacetone phosphate + Hydrogen Ion => NAD + Glycerol 3-phosphate; catalyst: Glycerol-3-phosphate dehydrogenase [NAD(+)], cytoplasmic (GPD1)
2. Isododecanoyl-CoA + Glycerol 3-phosphate => Coenzyme A + LPA(i-12:0/0:0); catalyst: Glycerol-3-phosphate acyltransferase 1, mitochondrial (GPAM)
3. LPA(i-12:0/0:0) + Isotridecanoyl-CoA => PA(i-12:0/i-13:0) + Coenzyme A; catalyst: 1-acyl-sn-glycerol-3-phosphate acyltransferase epsilon (AGPAT5)
4. PA(i-12:0/i-13:0) + Cytidine triphosphate => Pyrophosphate + CDP-DG(i-12:0/i-13:0); catalyst: Phosphatidate cytidylyltransferase 2 (CDS2); EC 2.7.7.41
5. CDP-DG(i-12:0/i-13:0) + Glycerol 3-phosphate => Cytidine monophosphate + PGP(i-12:0/i-13:0); catalyst: CDP-diacylglycerol--glycerol-3-phosphate 3-phosphatidyltransferase, mitochondrial (PGS1); EC 2.7.8.5
6. Water + PGP(i-12:0/i-13:0) => PG(i-12:0/i-13:0) + Phosphate; catalyst: Phosphatidylglycerophosphatase and protein-tyrosine phosphatase 1 (PTPMT1)
7. PG(i-12:0/i-13:0) + CDP-DG(i-19:0/a-15:0) => Cytidine monophosphate + CL(i-12:0/i-13:0/i-19:0/a-15:0); catalyst: Cardiolipin synthase (CRLS1)

Linked pathways
Glycolysis via Dihydroxyacetone phosphate

Proteins
Phosphatidate cytidylyltransferase 2 (CDS2, O95674); Cardiolipin synthase (CRLS1, Q9UJA2); CDP-diacylglycerol--glycerol-3-phosphate 3-phosphatidyltransferase, mitochondrial (PGS1, Q32NB8); Glycerol-3-phosphate acyltransferase 1, mitochondrial (GPAM, Q9HCL2); Glycerol-3-phosphate dehydrogenase [NAD(+)], cytoplasmic (GPD1, P21695); Phosphatidylglycerophosphatase and protein-tyrosine phosphatase 1 (PTPMT1, Q8WUK0); 1-acyl-sn-glycerol-3-phosphate acyltransferase epsilon (AGPAT5, Q9NUQ2)

Metabolites
CDP-DG(i-12:0/i-13:0); CDP-DG(i-19:0/a-15:0); CL(i-12:0/i-13:0/i-19:0/a-15:0); Coenzyme A; Cytidine monophosphate; Cytidine triphosphate; Dihydroxyacetone phosphate; Glycerol 3-phosphate; Hydrogen Ion; Isododecanoyl-CoA; Isotridecanoyl-CoA; LPA(i-12:0/0:0); NAD; NADH; PA(i-12:0/i-13:0); PG(i-12:0/i-13:0); PGP(i-12:0/i-13:0); Phosphate; Pyrophosphate; Water

Summary
Cardiolipin (CL) is an important component of the inner mitochondrial membrane where it constitutes about 20% of the total lipid composition. It is essential for the optimal function of numerous enzymes that are involved in mitochondrial energy metabolism. (Wikipedia) Cardiolipin biosynthesis occurs mainly in the mitochondria, but there also exists an alternative synthesis route for CDP-diacylglycerol that takes place in the endoplasmic reticulum. This second route may supplement this pathway. All membrane-localized enzymes are coloured dark green in the image. First, dihydroxyacetone phosphate (or glycerone phosphate) from glycolysis is used by the cytosolic enzyme glycerol-3-phosphate dehydrogenase [NAD(+)] to synthesize sn-glycerol 3-phosphate. Second, the mitochondrial outer membrane enzyme glycerol-3-phosphate acyltransferase esterifies an acyl-group to the sn-1 position of sn-glycerol 3-phosphate to form 1-acyl-sn-glycerol 3-phosphate (lysophosphatidic acid or LPA). Third, the enzyme 1-acyl-sn-glycerol-3-phosphate acyltransferase converts LPA into phosphatidic acid (PA or 1,2-diacyl-sn-glycerol 3-phosphate) by esterifying an acyl-group to the sn-2 position of the glycerol backbone. PA is then transferred to the inner mitochondrial membrane to continue cardiolipin synthesis. Fourth, magnesium-dependent phosphatidate cytidylyltransferase catalyzes the conversion of PA into CDP-diacylglycerol. Fifth, CDP-diacylglycerol--glycerol-3-phosphate 3-phosphatidyltransferase synthesizes phosphatidylglycerophosphate (PGP). Sixth, phosphatidylglycerophosphatase and protein-tyrosine phosphatase dephosphorylates PGP to form phosphatidylglycerol (PG). Last, cardiolipin synthase catalyzes the synthesis of cardiolipin by transferring a phosphatidyl group from a second CDP-diacylglycerol to PG. It requires a divalent metal cation cofactor. Newly synthesized cardiolipins undergo remodeling, a process carried out by the enzyme tafazzin. A mutated tafazzin gene disrupts this post-synthetic remodeling and causes Barth syndrome (BTHS), an X-linked human disease (PMID: 16973164). BTHS patients seem to lack acyl specificity and consequently, many potential cardiolipin species can exist (PMID: 16226238).

References
PMID 16678169, PMID 21173190, PMID 22409430, PMID 18238778, PMID 16460752, PMID 24549054, PMID 7772607, PMID 14702039, PMID 17974005